A KEGG organism pathway
Organism: Shewanella sp. Arc9-LZ (Prokaryotes > Bacteria > other Gammaproteobacteria > Shewanella)
Genes are placed on KEGG's reference pathway by orthology. The organism may not use every step.

## Reactions
  5-Carboxy-2-pentenoyl-CoA => (3S)-3-Hydroxyadipyl-CoA. 5-Carboxy-2-pentenoyl-CoA + H2O <=> (3S)-3-Hydroxyadipyl-CoA (R06942, EC 4.2.1.17). Catalysed by 3-hydroxyacyl-CoA dehydrogenase / enoyl-CoA hydratase / 3-hydroxybutyryl-CoA epimerase: fadJ (GUY17_14300); 3-hydroxyacyl-CoA dehydrogenase / enoyl-CoA hydratase / 3-hydroxybutyryl-CoA epimerase / enoyl-CoA isomerase: fadB (GUY17_00065).
  (3S)-3-Hydroxyadipyl-CoA => 3-Oxoadipyl-CoA. (3S)-3-Hydroxyadipyl-CoA + NAD+ <=> 3-Oxoadipyl-CoA + NADH + H+ (R06941, EC 1.1.1.35). Catalysed by 3-hydroxyacyl-CoA dehydrogenase / enoyl-CoA hydratase / 3-hydroxybutyryl-CoA epimerase: fadJ; 3-hydroxyacyl-CoA dehydrogenase / enoyl-CoA hydratase / 3-hydroxybutyryl-CoA epimerase / enoyl-CoA isomerase: fadB.

Name of this pathway: Caprolactam degradation - Shewanella sp. Arc9-LZ
KEGG pathway shea00930
Class: Metabolism > Xenobiotics biodegradation and metabolism
